A KEGG organism pathway
Organism: Escherichia coli O18:K1:H7 IHE3034 (ExPEC) (Prokaryotes > Bacteria > Enterobacteria > Escherichia)
Genes are placed on KEGG's reference pathway by orthology. The organism may not use every step.

Genes
  mutS (ECOK1_3108): DNA mismatch repair protein MutS [K03555]
  mutL (ECOK1_4684): DNA mismatch repair protein MutL [K03572]
  mutH (ECOK1_3235): DNA mismatch repair endonuclease MutH [K03573]
  uvrD (ECOK1_4262): DNA helicase II [K03657; EC 5.6.2.4]
  sbcB (ECOK1_2241): exodeoxyribonuclease I [K01141; EC 3.1.11.1]
  xseA (ECOK1_2854): exodeoxyribonuclease VII, large subunit [K03601; EC 3.1.11.6]
  xseB (ECOK1_0402): exodeoxyribonuclease VII, small subunit [K03602; EC 3.1.11.6]
  exoX (ECOK1_1963): exodeoxyribonuclease X [K10857; EC 3.1.11.-]
  recJ (ECOK1_3279): single-stranded-DNA-specific exonuclease RecJ [K07462; EC 3.1.-.-]
  ssb (ECOK1_4560): single-stranded DNA-binding protein [K03111]
  ECOK1_0891: single-strand binding protein family [K03111]
  ECOK1_2674: conserved hypothetical protein [K03111]
  dnaE (ECOK1_0185): DNA polymerase III, alpha subunit [K02337; EC 2.7.7.7]
  dnaN (ECOK1_4150): DNA polymerase III, beta subunit [K02338; EC 2.7.7.7]
  dnaX (ECOK1_0452): DNA polymerase III, tau subunit [K02343; EC 2.7.7.7]
  holA (ECOK1_0650): DNA polymerase III, delta subunit [K02340; EC 2.7.7.7]
  holB (ECOK1_1206): DNA polymerase III, delta' subunit [K02341; EC 2.7.7.7]
  dnaQ (ECOK1_0217): DNA polymerase III, epsilon subunit [K02342; EC 2.7.7.7]
  holE (ECOK1_1960): DNA polymerase III, theta subunit [K02345; EC 2.7.7.7]
  holC (ECOK1_4776): DNA polymerase III, chi subunit [K02339; EC 2.7.7.7]
  holD (ECOK1_4883): DNA polymerase III, psi subunit [K02344; EC 2.7.7.7]
  ligA (ECOK1_2728): DNA ligase, NAD-dependent [K01972; EC 6.5.1.2]
  ligB (ECOK1_4087): NAD(+)-dependent DNA ligase LigB [K01972; EC 6.5.1.2]
  dam (ECOK1_3800): DNA adenine methylase [K06223; EC 2.1.1.72]

The pathway described above: Mismatch repair - Escherichia coli O18:K1:H7 IHE3034 (ExPEC)
KEGG pathway eih03430
Class: Genetic Information Processing > Replication and repair

DNA mismatch repair (MMR) is a highly conserved biological pathway that plays a key role in maintaining genomic stability. MMR corrects DNA mismatches generated during DNA replication, thereby preventing mutations from becoming permanent in dividing cells. MMR also suppresses homologous recombination and was recently shown to play a role in DNA damage signaling. Defects in MMR are associated with genome-wide instability, predisposition to certain types of cancer including HNPCC, resistance to certain chemotherapeutic agents, and abnormalities in meiosis and sterility in mammalian systems. The Escherichia coli MMR pathway has been extensively studied and is well characterized. In E. coli, the mismatch-activated MutS-MutL-ATP complex licenses MutH to incise the nearest unmethylated GATC sequence. UvrD and an exonuclease generate a gap. This gap is filled by pol III and DNA ligase. The GATC sites are then methylated by Dam. Several human MMR proteins have been identified based on their homology to E. coli MMR proteins. These include human homologs of MutS and MutL. Although E. coli MutS and MutL proteins are homodimers, human MutS and MutL homologs are heterodimers. The role of hemimethylated dGATC sites as a signal for strand discrimination is not conserved from E. coli to human. Human MMR is presumed to be nick-directed in vivo, and is thought to discriminate daughter and template strands using a strand-specific nick.
